Citric acid cycle in an organism or community that the file does not name
Subsystem of Peptostreptococcaceae_MAG_01_testmultiplegenomes (TheMEMOLab/SalmonMicrobialGenomeAtlas_SMGA), a genome-scale metabolic model of an organism or community that the file does not name. It holds 6 reactions and 13 genes.

reaction | equation | compartment | EC | gene rule | PMID
aconitase (half-reaction A, Citrate hydro-lyase) | Citrate <=> cis-Aconitate + H2O | cytosol | 4.2.1.3 | Peptostreptococcaceae_MAG_01__testmultiplegenomes.RAST.CDS.909 or Peptostreptococcaceae_MAG_01__testmultiplegenomes.RAST.CDS.968 | -
aconitase (half-reaction B, Isocitrate hydro-lyase) | cis-Aconitate + H2O <=> Isocitrate | cytosol | 4.2.1.3 | Peptostreptococcaceae_MAG_01__testmultiplegenomes.RAST.CDS.968 or Peptostreptococcaceae_MAG_01__testmultiplegenomes.RAST.CDS.909 | -
Fumarase | Fumarate + H2O <=> L-malate | cytosol | 4.2.1.2 | Peptostreptococcaceae_MAG_01__testmultiplegenomes.RAST.CDS.1009 or Peptostreptococcaceae_MAG_01__testmultiplegenomes.RAST.CDS.1010 | -
Oxaloacetate synthase, reversible | Citrate + CoA + H+ <=> Acetyl-CoA + H2O + Oxaloacetate | cytosol | - | Peptostreptococcaceae_MAG_01__testmultiplegenomes.RAST.CDS.908 | -
2-oxoglutarate synthase (rev) | CO2 + Reduced ferredoxin + Succinyl-CoA <=> 2-Oxoglutarate + CoA + Oxidized ferredoxin + H+ | cytosol | - | Peptostreptococcaceae_MAG_01__testmultiplegenomes.RAST.CDS.336 or (Peptostreptococcaceae_MAG_01__testmultiplegenomes.RAST.CDS.1680 or Peptostreptococcaceae_MAG_01__testmultiplegenomes.RAST.CDS.1078) or (Peptostreptococcaceae_MAG_01__testmultiplegenomes.RAST.CDS.1077 or Peptostreptococcaceae_MAG_01__testmultiplegenomes.RAST.CDS.1679) or (Peptostreptococcaceae_MAG_01__testmultiplegenomes.RAST.CDS.337 or Peptostreptococcaceae_MAG_01__testmultiplegenomes.RAST.CDS.1681) | -
pyruvate carboxylase | ATP + Bicarbonate + Pyruvate => ADP + H+ + Oxaloacetate + phosphate | cytosol | 6.4.1.1 | Peptostreptococcaceae_MAG_01__testmultiplegenomes.RAST.CDS.1284 | -